One subsystem of BiGGr 562_10888, a genome-scale metabolic model of Escherichia coli (genome 562.10888): 16 reactions and 16 genes.
The model file names no subsystems; reactions are grouped by the subsystem or pathway that their identifiers have in BiGG, VMH, KEGG or MetaCyc, so a group may be only a fragment of its pathway.

- (2R,3S)-3-isopropylmalate(2-) + NAD(1-) -> (2S)-2-isopropyl-3-oxosuccinate(2-) + hydron + NADH(2-) in the cytosol. 3-isopropylmalate dehydrogenase (EC 1.1.1.85), encoded by OOACHKCM_04493 or OOACHKCM_01644.
- (2S)-2-isopropyl-3-oxosuccinate(2-) + hydron -> 4-methyl-2-oxopentanoate + CO2 in the cytosol. 2-Oxo-4-methyl-3-carboxypentanoate decarboxylation (EC 1.1.1.85), spontaneous (no gene).
- 4-methyl-2-oxopentanoate + L-glutamate(1-) -> 2-oxoglutarate(2-) + L-leucine zwitterion in the cytosol. leucine transaminase (irreversible) (EC 2.6.1.42, 2.6.1.6, 2.6.1.67), encoded by OOACHKCM_03756 or OOACHKCM_04057.
- 2-oxoglutarate(2-) + L-isoleucine zwitterion <-> (S)-3-methyl-2-oxovalerate + L-glutamate(1-) in the cytosol. isoleucine transaminase (EC 2.6.1.42), encoded by OOACHKCM_03756.
- 2-oxoglutarate(2-) + L-valine zwitterion <-> 3-methyl-2-oxobutanoate + L-glutamate(1-) in the cytosol. valine transaminase (EC 2.6.1.42, 2.6.1.6), encoded by OOACHKCM_03756.
- 3-methyl-2-oxobutanoate + acetyl-CoA(4-) + H2O -> (2S)-2-isopropylmalate(2-) + coenzyme A(4-) + hydron in the cytosol. 2-isopropylmalate synthase (EC 2.3.3.13), encoded by OOACHKCM_04494.
- 2-isopropylmaleate(2-) + H2O <-> (2S)-2-isopropylmalate(2-) in the cytosol. 2-isopropylmalate hydratase (EC 4.2.1.33), encoded by OOACHKCM_04491 and OOACHKCM_04492.
- 2-oxobutanoate + hydron + pyruvate -> (S)-2-acetyl-2-hydroxybutanoate + CO2 in the cytosol. 2-aceto-2-hydroxybutanoate synthase (EC 2.2.1.6), encoded by (OOACHKCM_03655 and OOACHKCM_03656) or (OOACHKCM_04496 and OOACHKCM_04497).
- (S)-2-acetyl-2-hydroxybutanoate + hydron + NADPH(4-) <-> (2R,3R)-2,3-dihydroxy-3-methylpentanoate + NADP(3-) in the cytosol. ketol-acid reductoisomerase (2-Acetolactate) (EC 1.1.1.86), encoded by OOACHKCM_03760.
- (2R,3R)-2,3-dihydroxy-3-methylpentanoate -> (S)-3-methyl-2-oxovalerate + H2O in the cytosol. Dihydroxy-acid dehydratase (2,3-dihydroxy-3-methylpentanoate) (EC 4.2.1.9), encoded by OOACHKCM_03757.
- (R)-2,3-dihydroxy-3-methylbutanoate + NADP(3-) <-> (2S)-2-hydroxy-2-methyl-3-oxobutanoate + hydron + NADPH(4-) in the cytosol. ketol-acid reductoisomerase (2,3-dihydroxy-3-methylbutanoate) (EC 1.1.1.383, 1.1.1.86), encoded by OOACHKCM_03760.
- hydron + 2 pyruvate -> (2S)-2-hydroxy-2-methyl-3-oxobutanoate + CO2 in the cytosol. acetolactate synthase (EC 2.2.1.6), encoded by (OOACHKCM_04496 and OOACHKCM_04497) or (OOACHKCM_03655 and OOACHKCM_03656).
- 3-methyl-2-oxobutanoate + L-alanine <-> pyruvate + L-valine zwitterion in the cytosol. Valine-pyruvate aminotransferase (EC 2.6.1.66), encoded by OOACHKCM_03495.
- (R)-2,3-dihydroxy-3-methylbutanoate -> 3-methyl-2-oxobutanoate + H2O in the cytosol. dihydroxy-acid dehydratase (2,3-dihydroxy-3-methylbutanoate) (EC 4.2.1.9), encoded by OOACHKCM_03757.
- (2R,3S)-3-isopropylmalate(2-) <-> 2-isopropylmaleate(2-) + H2O in the cytosol. 3-isopropylmalate dehydratase (EC 4.2.1.33), encoded by OOACHKCM_04491 and OOACHKCM_04492.
- L-threonine zwitterion -> 2-oxobutanoate + ammonium in the cytosol. L-threonine deaminase (EC 4.3.1.19), encoded by OOACHKCM_03758 or OOACHKCM_03054.

Subsystem: Valine, leucine, and isoleucine metabolism